AA7 (Toepfer-Lab/C7-maize-syncom), a genome-scale metabolic model of an organism or community that the file does not name: subsystems with one or two reactions
The model file names no subsystems; reactions are grouped by the subsystem or pathway that their identifiers have in BiGG, VMH, KEGG or MetaCyc, so a group may be only a fragment of its pathway.

1. 2-dehydropantoate formaldehyde-lyase (3-methyl-2-oxobutanoate-forming), EC 2.1.2.11, 4.1.2.12
   2-Dehydropantoate <-> 3-Methyl-2-oxobutanoate + Formaldehyde  (cytosol)
   Genes: WP_079228642.1
Subsystem: Pantothenate and CoA biosynthesis

1. 3-oxoadipyl-CoA thiolase, EC 2.3.1.16, 2.3.1.174
   CoA + 3-Oxoadipyl-CoA -> Acetyl-CoA + Succinyl-CoA  (cytosol)
   Genes: WP_079228133.1 or WP_192858712.1
2. 4 carboxymuconolactone decarboxylase, EC 4.1.1.44
   4-Carboxymuconolactone + H+ -> 5-Oxo-4,5-dihydrofuran-2-acetate + CO2  (cytosol)
   Genes: WP_027919898.1
Subsystem: Benzoate degradation

1. 4-Aminobutyraldehyde:NAD+ oxidoreductase, EC 1.2.1.3
   4-Aminobutanal + H2O + NADP+ <-> 4-Aminobutanoate + 2 H+ + NADPH  (cytosol)
   Genes: WP_027918585.1 or WP_079228575.1 or WP_237772751.1
Subsystem: Urea cycle and metabolism of amino groups

1. 4 Aminobenzoate mitochondrial transport via diffusion
   4-Aminobenzoate [cytosol] <-> 4-Aminobenzoate [extracellular space]
2. Thiamine transprot (passive - red blood cell)
   Thiamin [extracellular space] <-> Thiamin [cytosol]
Subsystem: Transport of unknown mechanism

1. Aldehyde dehydrogenase  4 hydroxyphenylacetaldehyde  NAD, EC 1.2.1.53
   4-Hydroxyphenylacetaldehyde + H2O + NAD+ <-> 4-Hydroxyphenylacetate + 2 H+ + NADH  (cytosol)
2. Phenylacetic acid transport via outer membrane porin
   Phenylacetic acid [extracellular space] <-> Phenylacetic acid [periplasm]
   Genes: WP_079228127.1
Subsystem: Aromatic Acid Breakdown

1. A6PAG
   ATP + D-Galactose -> ADP + H+ + D-Galactose 6-phosphate  (cytosol)
2. Mannose 1 phosphate guanylyltransferase, EC 2.7.7.13
   GTP + H+ + D-Mannose 1-phosphate -> GDP-D-mannose + Diphosphate  (cytosol)
   Genes: WP_079226596.1 or WP_079227141.1
Subsystem: Fructose and mannose metabolism

1. 4 acetamidobutyrate deacetylase, EC 3.5.1.63
   4 Acetamidobutanoate + H2O -> 4-Aminobutanoate + Acetate  (cytosol)
2. Choline dehydrogenase, EC 1.1.1.1
   Choline + NAD+ -> Betaine aldehyde + H+ + NADH  (cytosol)
   Genes: WP_079227335.1 or WP_079227978.1 or WP_079230034.1 or WP_079230254.1
Subsystem: Other Amino Acid Metabolism

1. Acetolactate synthase (step 2)
   2-(alpha-Hydroxyethyl)thiamine diphosphate + Pyruvate -> (S)-2-Acetolactate + Thiamine diphosphate  (cytosol)
   Genes: WP_079230560.1
Subsystem: Amino acid metabolism: Valine, Leucine and Isoleucine biosynthesis

1. Acyl CoA dehydrogenase  2 methylbutnoyl CoA, EC 1.3.99.2
   2 2-Methylbutanoyl-CoA + O2 -> 2 Trans-2-Methylbut-2-enoyl-CoA + 2 H2O  (cytosol)
   Genes: WP_079228579.1 or WP_079230415.1
2. Acyl-CoA dehydrogenase (hexadecanoyl-CoA)
   NAD+ + Palmitoyl-CoA (n-C16:0CoA) <-> H+ + Trans-Hexadec-2-enoyl-CoA + NADH  (cytosol)
   Genes: WP_079228579.1
Subsystem: Lipids

1. Acid phosphatase (FMN), EC 3.1.3.102, 3.1.3.2
   FMN + H2O -> Phosphate + Riboflavin  (cytosol)
   Genes: WP_079227046.1 or WP_079230371.1
Subsystem: Riboflavin metabolism

1. [acyl-carrier-protein] phosphodiesterase, EC 3.1.4.14
   Acyl carrier protein + H2O -> Apoprotein + 2 H+ + Pantetheine 4'-phosphate  (cytosol)
   Genes: WP_027918711.1
2. MNXR85327, EC 3.5.1.90
   Adenosyl cobinamide + H2O <-> Adenosyl-cobyric acid + 1-Aminopropan-2-ol  (cytosol)
Subsystem: Vitamins & Cofactor Biosynthesis

1. Acetoin dehydrogenase
   R Acetoin + CoA + NAD+ -> Acetaldehyde + Acetyl-CoA + H+ + NADH  (cytosol)
   Genes: WP_079226431.1 and WP_079227235.1
Subsystem: Alternate Carbon, Butanediol Metabolism

1. Deoxycytidine kinase, EC 2.7.1.145, 2.7.1.213, 2.7.1.74
   ATP + Deoxycytidine -> ADP + DCMP + H+  (cytosol)
2. Uricase, EC 1.7.3.3
   2 H2O + O2 + Urate -> Allantoin + CO2 + Hydrogen peroxide  (cytosol)
   Genes: WP_079227441.1
Subsystem: Nucleotides and nucleic acids

1. Adenosylcobinamide-phosphate synthase, EC 6.3.1.10
   Adenosyl-cobyric acid + 1-Aminopropan-2-ol + ATP -> Adenosyl cobinamide + ADP + H+ + Phosphate  (cytosol)
   Genes: WP_079226883.1 and WP_079226884.1
2. Adenosylcobinamide-phosphate synthase, EC 6.3.1.10
   Adenosyl-cobyric acid + D-1-Aminopropan-2-ol O-phosphate + ATP -> Adenosyl cobinamide phosphate + ADP + H+ + Phosphate  (cytosol)
   Genes: WP_079226883.1 and WP_079226884.1
Subsystem: Vitamins and Cofactor Biosynthesis

1. Selenate adenylyltransferase, EC 2.7.7.4
   ATP + H+ + Selenate -> Adenylylselenate + Diphosphate  (cytosol)
   Genes: WP_003251799.1 and WP_079226619.1
2. Adenylyl-selenate kinase, EC 2.7.1.25
   Adenylylselenate + ATP -> 3'-Phosphoadenylylselenate + ADP + H+  (cytosol)
   Genes: WP_003251799.1 and WP_079226619.1
Subsystem: Selenoamino acid metabolism

1. 2 aminoethylphosphonate pyruvate transaminase, EC 2.6.1.37
   Pyruvate + 2-Aminoethylphosphonate -> L-Alanine + Phosphonoacetaldehyde  (cytosol)
2. Phosphonoacetaldehyde hydrolase, EC 3.11.1.1
   Phosphonoacetaldehyde + H2O -> Acetaldehyde + Phosphate  (cytosol)
   Genes: WP_027919579.1
Subsystem: aminophosphonate metabolism

1. 2 aminoethylphosphonate pyruvate transaminase
   Pyruvate + 2-Aminoethylphosphonate <-> L-Alanine + Phosphonoacetaldehyde  (cytosol)
   Genes: WP_079228965.1
2. Phosphonoacetaldehyde hydrolase
   H2O + Phosphonoacetaldehyde -> Acetaldehyde + Phosphate  (cytosol)
   Genes: WP_079228966.1
Subsystem: Phosphonate and phosphinate metabolism

1. 4 amino 5 hydroxymethyl 2 methylpyrimidine synthetase
   5-amino-1-(5-phospho-D-ribosyl)imidazole + H2O -> 4-Amino-5-hydroxymethyl-2-methylpyrimidine + Glycolaldehyde + 0.5 O2 + Phosphate  (cytosol)
   Genes: WP_079227161.1
Subsystem: Coenzymes and prosthetic groups

1. Alcohol dehydrogenase  glycerol  NADP, EC 1.1.1.2, 1.1.1.21, 1.1.1.372, 1.1.1.72
   D-Glyceraldehyde + H+ + NADPH <-> Glycerol + NADP+  (cytosol)
   Genes: WP_079227591.1 or WP_079228214.1
2. D-Glyceraldehyde dehydrogenase, EC 1.2.1.3
   D-Glyceraldehyde + H2O + NAD+ -> (R)-Glycerate + 2 H+ + NADH  (cytosol)
   Genes: WP_027918585.1 or WP_079226394.1 or WP_079228575.1 or WP_079228626.1 or WP_079230569.1 or WP_237772751.1
Subsystem: Glycerolipid metabolism

1. Nalpha-(beta-alanyl)-L-histidine hydrolase IR
   L-Carnosine + H2O -> Beta-Alanine + L-Histidine  (cytosol)
   Genes: WP_079230391.1
2. B alanine pyruvate aminotransferase, EC 2.6.1.18
   Beta-Alanine + Pyruvate <-> L-Alanine + Malonate semialdehyde  (cytosol)
   Genes: WP_079229827.1
Subsystem: beta-Alanine metabolism

1. ATP:pantetheine-4'-phosphate adenylyltransferase, EC 2.7.7.3
   ATP + H+ + Pantetheine 4'-phosphate -> Dephospho-CoA + Diphosphate  (cytosol)
   Genes: WP_027920955.1
Subsystem: Cofactor and Prosthetic Group Biosynthesis, Pantothenate and CoA Biosynthesis

1. Beta-ureidopropionase, EC 3.5.1.6
   N-Carbamoyl-beta-alanine + H2O + 2 H+ -> Beta-Alanine + CO2 + Ammonium  (cytosol)
   Genes: WP_079229613.1
2. DCTP deaminase, EC 3.5.4.13
   CTP + H2O + H+ -> Ammonium + UTP  (cytosol)
   Genes: WP_012313046.1
Subsystem: Pyrimidine metabolism

1. Catalase, EC 1.11.1.21, 1.11.1.6
   2 Hydrogen peroxide -> 2 H2O + O2  (cytosol)
   Genes: WP_079228761.1 or WP_079230213.1 or WP_192858719.1
2. Superoxide dismutase, EC 1.15.1.1
   2 H+ + 2 Superoxide anion -> Hydrogen peroxide + O2  (cytosol)
   Genes: WP_027917960.1 or WP_079229608.1
Subsystem: ROS Detoxification

1. Cellobiose phosphorylase, EC 2.4.1.20
   Cellobiose + Phosphate <-> D-Glucose 1-phosphate + D-Glucose  (cytosol)
   Genes: WP_152031548.1
Subsystem: Cellulose Metabolism

1. Chorismate transport inout via proton symport
   Chorismate [extracellular space] + H+ [extracellular space] -> Chorismate [cytosol] + H+ [cytosol]
2. 2-dehydro-3-deoxy-D-gluconate transport via proton symport, reversible
   2-Dehydro-3-deoxy-D-gluconate [extracellular space] + H+ [extracellular space] -> 2-Dehydro-3-deoxy-D-gluconate [cytosol] + H+ [cytosol]
Subsystem: Secondary transporters

1. Cyanide sulfurtransferase, EC 2.8.1.1
   Hydrogen cyanide + Thiosulfate -> H+ + Sulfite + Thiocyanate  (cytosol)
   Genes: WP_027917465.1 or WP_079229925.1 or WP_079230071.1
Subsystem: Sulfite metabolism

1. DABA aminotransferase
   L-2,4-Diaminobutanoate + 2-Oxoglutarate + H+ <-> L-Aspartate 4-semialdehyde + L-Glutamate  (cytosol)
   Genes: WP_079228568.1 or WP_079229022.1
Subsystem: Alternate Carbon and Nitrogen source, Ectoine Metabolism

1. PE160 desaturase  pe C160  pe C161d9
   2 H+ + 2 NADPH + 2 O2 + Phosphatidylethanolamine (dihexadecanoyl, n-C16:0) -> 4 H2O + 2 NADP+ + Phosphatidylethanolamine (dihexadec-9enoyl, n-C16:1)  (cytosol)
   Genes: WP_079230408.1
2. PG160 desaturase  pg C160  pg C161d9
   2 H+ + 2 NADPH + 2 O2 + Phosphatidylglycerol (dihexadecanoyl, n-C16:0) -> 4 H2O + 2 NADP+ + Phosphatidylglycerol (dihexadec-9-enoyl, n-C16:1)  (cytosol)
   Genes: WP_079230408.1
Subsystem: Fatty acid biosynthesis

1. Dihydroneopterin aldolase
   Dihydroneopterin -> 2 Amino 4 hydroxy 6 hydroxymethyl 7 8 dihydropteridine + Glycolaldehyde  (cytosol)
   Genes: WP_027917471.1
2. Dihydropteroate synthase
   2 Amino 4 hydroxy 6 hydroxymethyl 7 8 dihydropteridine + 4-Aminobenzoate -> Dihydropteroate + H2O  (cytosol)
   Genes: WP_079226473.1
Subsystem: Folate biosynthesis

1. 1,2-Dihydroxy-1,2-dihydrophenylacetyl-CoA Hydratase/Isomerase/Ketothiolase complex
   CoA + 2 H2O + 1,2-Dihydroxy-1,2-dihydrophenylacetyl-CoA -> (3S)-3-Hydroxyadipyl-CoA + Acetyl-CoA + H+ + Hydrogen  (cytosol)
   Genes: WP_079228580.1
Subsystem: Phenylacetyl-CoA pathway

1. Deamino-NAD+ nucleotidohydrolase, EC 3.6.1.22, 3.6.1.9
   Deamino-NAD+ + H2O -> AMP + 2 H+ + Nicotinate D-ribonucleotide  (cytosol)
   Genes: WP_027920116.1 or WP_079228718.1
2. Nicotinate-mononucleotide adenylyltransferase, EC 6.3.5.1
   ATP + Deamino-NAD+ + L-Glutamine + H2O -> AMP + L-Glutamate + H+ + NAD+ + Diphosphate  (cytosol)
   Genes: WP_079228264.1
Subsystem: NAD Metabolism

1. Menaquinone:FAD oxidoreductase
   FADH2 + Menaquinone 8 -> FAD + Menaquinol 8  (cytosol)
   Genes: WP_079226242.1
Subsystem: Energy Metabolism

1. Formaldehyde dismutase
   2 Formaldehyde + H2O -> Formate + H+ + Methanol  (cytosol)
   Genes: WP_016393294.1
Subsystem: Formaldehyde Metabolism

1. Formate dehydrogenase, EC 1.2.1.2
   Formate + NAD+ -> CO2 + NADH  (cytosol)
   Genes: WP_027917607.1 or WP_079229305.1 or (WP_027917836.1 and WP_079226352.1 and WP_079226353.1 and WP_152031493.1) or (WP_079227181.1 and WP_079227182.1 and WP_079227183.1 and WP_079227184.1)
Subsystem: Methane metabolism

1. FUCpts
   L-fuculose [extracellular space] + Phosphoenolpyruvate [cytosol] -> L-Fuculose 1-phosphate [cytosol] + Pyruvate [cytosol]
Subsystem: PEP-dependent transporter

1. Galactose 1 phosphate uridylyltransferase, EC 2.7.7.10, 2.7.7.64
   Alpha-D-Galactose 1-phosphate + H+ + UTP <-> Diphosphate + UDPgalactose  (cytosol)
Subsystem: Galactose metabolism

1. GDOCBIK
   Adenosyl cobinamide + GTP <-> Adenosyl cobinamide phosphate + GDP + H+  (cytosol)
Subsystem: Vitamin B12 and protoheme metabolism

1. D-glucarate transport via proton symport, reversible
   D-Glucarate [extracellular space] + H+ [extracellular space] -> D-Glucarate [cytosol] + H+ [cytosol]
   Genes: WP_079226446.1
Subsystem: Putative Transporters

1. Glutamate synthase (ferredoxin)
   2-Oxoglutarate + 2 Reduced ferredoxin + L-Glutamine + 2 H+ -> 2 Oxidized ferredoxin + 2 L-Glutamate  (cytosol)
   Genes: WP_079226765.1
Subsystem: Amino acid metabolism: Alanine, Aspartate and Glutamate metabolism

1. Glutathione peridoxase, EC 1.11.1.9
   2 Reduced glutathione + Hydrogen peroxide -> Oxidized glutathione + 2 H2O  (cytosol)
   Genes: WP_027918347.1 or WP_079226892.1 or WP_079227022.1
Subsystem: Glutathione metabolism

1. Hydroxymethylglutaryl-CoA lyase, EC 4.1.3.4
   Hydroxymethylglutaryl CoA -> Acetoacetate + Acetyl-CoA  (cytosol)
   Genes: WP_008089188.1 or WP_079227670.1
Subsystem: Terpenoid backbone biosynthesis

1. Histidinol phosphate transaminase, EC 2.6.1.9
   L-Glutamate + 3-(Imidazol-4-yl)-2-oxopropyl phosphate <-> 2-Oxoglutarate + L-Histidinol phosphate  (cytosol)
   Genes: WP_079226965.1
Subsystem: Amino acids and related molecules

1. B-ketoacyl synthetase (palmitate, n-C16:0), EC 2.3.1.41, 2.3.1.85
   Acetyl-CoA + 20 H+ + 7 Malonyl CoA + 14 NADPH -> 7 CO2 + 8 CoA + 6 H2O + Hexadecanoate (n-C16:0) + 14 NADP+  (cytosol)
   Genes: WP_079227312.1
Subsystem: Fatty acid elongation

1. Lactate-quinone oxidoreductase
   L-Lactate + Menaquinone 7 -> Menaquinol 7 + Pyruvate  (cytosol)
Subsystem: Energy Production and Conversion

1. Manose epimerase
   D-Mannose <-> D-Glucose  (cytosol)
   Genes: WP_079229560.1
Subsystem: Alternate Carbon

1. Methylmalonate-semialdehyde dehydrogenase (malonic semialdehyde), EC 1.2.1.18, 1.2.1.27
   CoA + Malonate semialdehyde + NAD+ -> Acetyl-CoA + CO2 + NADH  (cytosol)
   Genes: WP_079229826.1
Subsystem: Inositol Metabolism

1. Nitrite transport, extracellular
   Nitrite [cytosol] <-> Nitrite [extracellular space]
   Genes: WP_079227755.1
2. Cation Diffusion Facilitator (Cdf) Tcdb:2.A.4.2.3
   Zinc [extracellular space] -> Zinc [cytosol]
   Genes: WP_079226999.1 or WP_079227669.1 or WP_079229762.1
Subsystem: Channel-type facilitator

1. Nucleoside-diphosphatase (dUDP), EC 3.6.1.23
   DUDP + H2O -> DUMP + H+ + Phosphate  (cytosol)
   Genes: WP_079230328.1
2. Sulfate adenylyltransferase, EC 2.7.7.4
   ATP + H+ + Sulfate -> Adenosine 5'-phosphosulfate + Diphosphate  (cytosol)
   Genes: WP_003251799.1 and WP_079226619.1
Subsystem: Nucleotides

1. Ammomnium proton dissociation
   H+ + Ammonia <-> Ammonium  (cytosol)
   Genes: none (spontaneous)
Subsystem: Other

1. Nitrate transport, extracellular
   Nitrate [extracellular space] <-> Nitrate [cytosol]
   Genes: WP_079227755.1
Subsystem: NO3 transport

1. Nucleoside-triphosphatase (ATP), EC 3.6.1.15, 3.6.1.3, 3.6.1.5, 3.6.1.8, 3.6.3.1, 3.6.3.10, 3.6.3.11, 3.6.3.12, 3.6.3.14, 3.6.3.15, 3.6.3.16, 3.6.3.17, 3.6.3.18, 3.6.3.19, 3.6.3.2, 3.6.3.20, 3.6.3.21, 3.6.3.22, 3.6.3.23, 3.6.3.24, 3.6.3.25, 3.6.3.26, 3.6.3.27, 3.6.3.28, 3.6.3.29, 3.6.3.3, 3.6.3.30, 3.6.3.31, 3.6.3.32, 3.6.3.33, 3.6.3.34, 3.6.3.35, 3.6.3.36, 3.6.3.37, 3.6.3.38, 3.6.3.39, 3.6.3.4, 3.6.3.40, 3.6.3.41, 3.6.3.42, 3.6.3.43, 3.6.3.44, 3.6.3.46, 3.6.3.47, 3.6.3.48, 3.6.3.49, 3.6.3.5, 3.6.3.50, 3.6.3.51, 3.6.3.52, 3.6.3.53, 3.6.3.54, 3.6.3.6, 3.6.3.7, 3.6.3.8, 3.6.3.9, 3.6.4.1, 3.6.4.10, 3.6.4.11, 3.6.4.12, 3.6.4.13, 3.6.4.2, 3.6.4.3, 3.6.4.4, 3.6.4.5, 3.6.4.6, 3.6.4.7, 3.6.4.8, 3.6.4.9
   ATP + H2O -> ADP + H+ + Phosphate  (cytosol)
   Genes: WP_027920739.1 or WP_079226468.1
2. ATP maintenance requirement, EC 3.6.1.15, 3.6.1.3, 3.6.1.5
   ATP + H2O -> ADP + H+ + Phosphate  (cytosol)
Subsystem: Biomass and maintenance functions

1. Nitrate reductase
   2 H+ [cytosol] + Menaquinol 7 [cytosol] + Nitrate [cytosol] -> H2O [cytosol] + 2 H+ [extracellular space] + Menaquinone 7 [cytosol] + Nitrite [cytosol]
   Genes: WP_079226780.1
Subsystem: Membrane bioenergetics

1. Ornithine transport via ABC system, EC 3.6.3.21
   ATP [cytosol] + H2O [cytosol] + Ornithine [extracellular space] -> ADP [cytosol] + H+ [cytosol] + Ornithine [cytosol] + Phosphate [cytosol]
   Genes: WP_079230110.1
Subsystem: ORN transport

1. Pyruvate dehydrogenase (lipoamide), EC 1.2.4.1
   H+ + Lipoamide + Pyruvate -> S-Acetyldihydrolipoamide + CO2  (cytosol)
   Genes: WP_079226267.1 or WP_079230560.1
2. Pyruvate dehydrogenase (dihydrolipoamide) reversible, EC 2.3.1.12, 2.3.1.168
   S-Acetyldihydrolipoamide + CoA <-> Acetyl-CoA + Dihydrolipoamide  (cytosol)
   Genes: WP_079226266.1
Subsystem: Gluconeogenesis

1. Pyridoxamine-pyruvic transaminase
   Pyridoxamine + Pyruvate <-> L-Alanine + Pyridoxal  (cytosol)
2. Pyridoxine oxidase, EC 1.1.3.12, 1.4.3.5
   O2 + Pyridoxine -> Hydrogen peroxide + Pyridoxal  (cytosol)
   Genes: WP_079228429.1
Subsystem: Vitamin B6 metabolism

1. Phenethylamine pqq  oxidoreductase  deaminating
   H2O + Phenethylamine + Pyrroloquinoline-quinone -> Ammonium + Phenylacetaldehyde + Reduced pyrroloquinoline-quinone  (periplasm)
   Genes: WP_027916687.1 and WP_079227964.1 and WP_079227965.1
Subsystem: Aromatic Compounds Degradation, Phenylacetyl CoA Catabolom

1. L Phenylalanine tetrahydrobiopterinoxygen oxidoreductase  Tetrahydromonapterin
   O2 + L-Phenylalanine + Tetrahydromonapterin -> Dihydromonapterin + H2O + L-Tyrosine  (cytosol)
   Genes: WP_003254532.1 and WP_079229206.1
Subsystem: Aromatic Compounds Degradation, Homogentisate pathway

1. Polyphosphate utilization  GDP dependent
   47 GDP + Polyphosphate 50 -> 47 GTP + Inorganic triphosphate  (cytosol)
   Genes: WP_079230154.1
2. Polyphosphate kinase  PolyP synthesis
   47 ATP + Inorganic triphosphate <-> 47 ADP + Polyphosphate 50  (cytosol)
   Genes: WP_079230154.1
Subsystem: Inorganic polyphosphates metabolism

1. Phosphoribosylamine---glycine ligase, EC 6.3.4.13
   ATP + Glycine + 5-Phospho-beta-D-ribosylamine <-> ADP + N1-(5-Phospho-D-ribosyl)glycinamide + H+ + Phosphate  (cytosol)
   Genes: WP_079229864.1
Subsystem: Purine metabolism (De novo)

1. Pseudouridylate synthase
   Alpha-D-Ribose 5-phosphate + Uracil -> H2O + Pseudouridine 5 phosphate  (cytosol)
   Genes: WP_027918228.1 or WP_079230495.1
Subsystem: Translation

1. Thiamin phosphatase, EC 3.1.3.2
   H2O + Thiamin monophosphate -> Phosphate + Thiamin  (cytosol)
2. Thiaminase, EC 3.5.99.2
   H2O + Thiamin -> 4-Amino-5-hydroxymethyl-2-methylpyrimidine + 4-Methyl-5-(2-hydroxyethyl)-thiazole + H+  (cytosol)
   Genes: WP_079228225.1
Subsystem: Thiamine metabolism

1. UDP-N-acetyl-D-glucosamine 2-epimerase (Hydrolysis), EC 3.2.1.183, 5.1.3.14, 5.1.3.7
   H2O + UDP-N-acetyl-D-glucosamine <-> N-Acetyl-D-mannosamine + H+ + UDP  (cytosol)
   Genes: WP_079226962.1 or WP_079226969.1
Subsystem: Aminosugar metabolism

1. Urease, EC 3.5.1.5
   H2O + 2 H+ + Urea -> CO2 + 2 Ammonium  (cytosol)
   Genes: WP_027916761.1 and WP_027916765.1 and WP_027916767.1 and WP_079227884.1 and WP_079227885.1 and WP_079227887.1 and WP_079227889.1 and WP_079227891.1
Subsystem: UREA CYCLE